AGORA2 Streptococcus pneumoniae 5652 06: Thiamine metabolism
Organism: Streptococcus pneumoniae 5652 06
9 reactions and 12 genes.

reaction | equation | compartment | EC | gene rule | PMID
tRNA uracil 4-sulfurtransferase | Adenylyl-[ThiS protein] + S-sulfanylcysteine-[IscS protein] + NADPH <=> AMP + HS-[IscS protein] + NADP+ + Thiocarboxy-[ThiS protein] | cytosol | - | 760871.3.1264_15.peg | -
thiazole phosphate synthesis | ATP + L-cysteine + 1-deoxy-D-xylulose 5-phosphate + L-tyrosine => 4-Hydroxy-benzyl alcohol + 4-Methyl-5-(2-phosphoethyl)-thiazole + L-alanine + AMP + CO2 + H2O + H+ + Diphosphate | cytosol | - | unknown genes and CN29_RS07335 and unknown genes | -
thiamine-phosphate diphosphorylase | 2-Methyl-4-amino-5-hydroxymethylpyrimidine diphosphate + 4-Methyl-5-(2-phosphoethyl)-thiazole + H+ => Diphosphate + Thiamin monophosphate | cytosol | 2.5.1.3 | CN29_RS06430 or CN29_RS06395 | -
Thiamine-phosphate diphosphorylase | 2-Methyl-4-amino-5-hydroxymethylpyrimidine diphosphate + 4-Methyl-5-[2-(phosphonooxy)ethyl]-1,3-thiazole-2-carboxylate + 2 H+ <=> CO2 + Diphosphate + Thiamin monophosphate | cytosol | - | 760871.3.682_5.peg or 760871.3.689_5.peg | -
Thiamin Pyrophosphokinase (Ec 2.7.6.2) | ATP + Thiamin => AMP + H+ + Thiamine diphosphate | cytosol | 2.7.6.2 | CN29_RS12125 | -
thiaminase | H2O + Thiamin => 4-Amino-5-hydroxymethyl-2-methylpyrimidine + 4-Methyl-5-(2-hydroxyethyl)-thiazole + H+ | cytosol | 3.5.99.2 | CN29_RS06415 | -
hydroxymethylpyrimidine kinase (ATP) | 4-Amino-5-hydroxymethyl-2-methylpyrimidine + ATP => 4-Amino-2-methyl-5-phosphomethylpyrimidine + ADP + H+ | cytosol | 2.7.1.49 | CN29_RS06435 | -
phosphomethylpyrimidine kinase | 4-Amino-2-methyl-5-phosphomethylpyrimidine + ATP => 2-Methyl-4-amino-5-hydroxymethylpyrimidine diphosphate + ADP | cytosol | 2.7.4.7 | 760871.3.690_18.peg | -
hydroxyethylthiazole kinase | 4-Methyl-5-(2-hydroxyethyl)-thiazole + ATP => 4-Methyl-5-(2-phosphoethyl)-thiazole + ADP + H+ | cytosol | 2.7.1.50 | CN29_RS06390 or CN29_RS06425 | -

Genes: CN29_RS06390, CN29_RS06425, CN29_RS06435, 760871.3.690_18.peg, 760871.3.1264_15.peg, CN29_RS07335, CN29_RS12125, CN29_RS06415, CN29_RS06430, CN29_RS06395, 760871.3.682_5.peg, 760871.3.689_5.peg